Model Exported from COBRA Toolbox (emilpaulitz/PCM): Starch and sucrose metabolism
Organism: an organism or community that the file does not name
52 reactions and 24 genes.

- H2O, water + Sucrose 6-phosphate => D-Glucose 6-phosphate + D-Fructose in the chloroplast. sucrose 6-phosphate fructohydrolase, encoded by ATBay_0_5G29210. Imported from aragem model, gpr from Uniprot
- D-Glucose 6-phosphate => D-Fructose 6-phosphate in the chloroplast. D-glucose-6-phosphate aldose-ketose-isomerase (EC 5.3.1.9), encoded by ATBay_0_4G31590.
- UDP-Glucose + D-Fructose 6-phosphate => Uridine diphosphate + H+, proton + Sucrose 6'-phosphate in the chloroplast. UDP-glucose:D-fructose-6-phosphate 2-alpha-D-glucosyltransferase, no gene assigned. Evidence and GPR from Uniprot or BRENDA
- Adenosine 5-triphosphate + H+, proton + Glucose 1-phosphate => Diphosphate, Pyrophosphate + ADP-Glucose in the chloroplast. G1P adenylyltransferase (EC 2.7.7.27), encoded by ATBay_0_1G14530 and ATBay_0_2G21540.
- Diphosphate, Pyrophosphate + UDP-Glucose => Uridine triphosphate + H+, proton + Glucose 1-phosphate in the chloroplast. UDPG pyrophosphorylase (reversible) (EC 2.7.7.9), encoded by ATBay_0_3G51810.
- Uridine triphosphate + H+, proton + Glucose 1-phosphate => Diphosphate, Pyrophosphate + UDP-Glucose in the chloroplast. UDPG pyrophosphorylase (EC 2.7.7.9), encoded by ATBay_0_3G51810.
- UDP-Glucose + Starch, X+1 glucose units => Uridine diphosphate + H+, proton + Starch, X+2 glucose units in the chloroplast. UDP-glucose:glycogen 4-alpha-D-glucosyltransferase (EC 2.4.1.242), encoded by ATBay_0_1G39540.
- Adenosine 5-triphosphate + H+, proton + Glucose 1-phosphate => Diphosphate, Pyrophosphate + ADP-Glucose in the chloroplast. G1P adenylyltransferase (EC 2.7.7.27), encoded by ATBay_0_1G14530 and ATBay_0_5G26780.
- H2O, water + ADP-Glucose => Adenosine 5-monophosphate + 2 H+, proton + Glucose 1-phosphate in the chloroplast. ADP-glucose glucose-1-phosphohydrolase, encoded by ATBay_0_4G19000. Imported from aragem model, gpr from Uniprot
- Adenosine 5-triphosphate + H+, proton + Glucose 1-phosphate => Diphosphate, Pyrophosphate + ADP-Glucose in the chloroplast. G1P adenylyltransferase (EC 2.7.7.27), encoded by ATBay_0_2G21540 and ATBay_0_5G47230.
- H2O, water + ADP-Glucose => Adenosine 5-diphosphate + H+, proton + Starch, X+1 glucose units in the chloroplast. starch synthase (EC 2.4.1.21), encoded by ATBay_0_3G10200.
- Adenosine 5-triphosphate + H+, proton + Glucose 1-phosphate => Diphosphate, Pyrophosphate + ADP-Glucose in the chloroplast. G1P adenylyltransferase (EC 2.7.7.27), encoded by ATBay_0_5G26780 and ATBay_0_5G47230.
- H2O, water + ADP-Glucose => Adenosine 5-diphosphate + H+, proton + Starch, X+1 glucose units in the chloroplast. starch synthase (EC 2.4.1.21), encoded by ATBay_0_4G25440.
- Adenosine 5-triphosphate + H+, proton + Glucose 1-phosphate => Diphosphate, Pyrophosphate + ADP-Glucose in the chloroplast. G1P adenylyltransferase (EC 2.7.7.27), encoded by ATBay_0_1G14530 and At1g27680.
- H2O, water + ADP-Glucose => Adenosine 5-diphosphate + H+, proton + Starch, X+1 glucose units in the chloroplast. starch synthase (EC 2.4.1.21), encoded by ATBay_0_5G30990.
- Adenosine 5-triphosphate + H+, proton + Glucose 1-phosphate => Diphosphate, Pyrophosphate + ADP-Glucose in the chloroplast. G1P adenylyltransferase (EC 2.7.7.27), encoded by ATBay_0_5G47230 and At1g27680.
- ADP-Glucose + Starch, X+1 glucose units => Adenosine 5-diphosphate + H+, proton + Starch, X+2 glucose units in the chloroplast. starch synthase (EC 2.4.1.21), encoded by ATBay_0_3G10200.
- Adenosine 5-triphosphate + H+, proton + D-Fructose => Adenosine 5-diphosphate + D-Fructose 6-phosphate in the chloroplast. ATP:D-fructose 6-phosphotransferase, encoded by ATBay_0_1G59490.
- D-Fructose 6-phosphate => D-Glucose 6-phosphate in the chloroplast. D-glucose-6-phosphate aldose-ketose-isomerase (reversible) (EC 5.3.1.9), encoded by ATBay_0_4G31590.
- D-Glucose 6-phosphate => 2 H+, proton + Glucose 1-phosphate in the chloroplast. alpha-D-glucose 1,6-phosphomutase (reversible) (EC 5.4.2.2), encoded by ATBay_0_5G50540.
- 2 H+, proton + Glucose 1-phosphate => D-Glucose 6-phosphate in the chloroplast. alpha-D-glucose 1,6-phosphomutase (EC 5.4.2.2), encoded by ATBay_0_5G50540.
- Glucose 1-phosphate => beta-D-glucose 6-phosphate in the chloroplast. Phosphoglucomutase (reversible) (EC 5.4.2.2), encoded by ATBay_0_5G50540.
- beta-D-glucose 6-phosphate => Glucose 1-phosphate in the chloroplast. Phosphoglucomutase (EC 5.4.2.2), encoded by ATBay_0_5G50540.
- Glucose 1-phosphate + Starch, X+2 glucose units => Orthophosphate + Starch, X+3 glucose units in the chloroplast. 1,4-alpha-D-Glucan:orthophosphate alpha-D-glucosyltransferase (reversible) (EC 3.2.1.1, 2.4.1.1), encoded by ATBay_0_1G62710.
- 2 Starch, X+3 glucose units => Glucose + Starch, X+5 glucose units in the chloroplast. disproportionating enzyme (EC 2.4.1.25), encoded by ATBay_0_5G63420.
- H2O, water + Starch, X+5 glucose units => Maltose + Starch, X+3 glucose units in the chloroplast. amylase (EC 3.2.1.1, 3.2.1.2), encoded by ATBay_0_1G62710 and ATBay_0_3G33190.
- Maltose + Starch, X+1 glucose units => Glucose + Starch, X+2 glucose units in the chloroplast. disproportionating enzyme (EC 2.4.1.25), encoded by ATBay_0_5G63420.
- Maltose + Starch, X+2 glucose units => Glucose + Starch, X+3 glucose units in the chloroplast. disproportionating enzyme (EC 2.4.1.25), encoded by ATBay_0_5G63420.
- Orthophosphate + Starch, X+3 glucose units => Glucose 1-phosphate + Starch, X+2 glucose units in the chloroplast. 1,4-alpha-D-Glucan:orthophosphate alpha-D-glucosyltransferase (EC 3.2.1.1, 2.4.1.1), encoded by ATBay_0_1G62710.
- UDP-Glucose + Starch, X+2 glucose units => Uridine diphosphate + H+, proton + Starch, X+3 glucose units in the chloroplast. UDP-glucose:glycogen 4-alpha-D-glucosyltransferase (EC 2.4.1.242), encoded by ATBay_0_1G39540.
- NDP + Starch, X+3 glucose units => NDP-glucose + Starch, X+2 glucose units in the chloroplast. NDP-glucose:1,4-alpha-D-glucan 4-alpha-D-glucosyltransferase (reversible) (EC 2.4.1.242), encoded by ATBay_0_1G39540.
- NDP-glucose + Starch, X+1 glucose units => NDP + Starch, X+2 glucose units in the chloroplast. NDP-glucose:1,4-alpha-D-glucan 4-alpha-D-glucosyltransferase (EC 2.4.1.242), encoded by ATBay_0_1G39540.
- NDP + Starch, X+2 glucose units => NDP-glucose + Starch, X+1 glucose units in the chloroplast. NDP-glucose:1,4-alpha-D-glucan 4-alpha-D-glucosyltransferase (reversible) (EC 2.4.1.242), encoded by ATBay_0_1G39540.
- NDP-glucose + Starch, X+2 glucose units => NDP + Starch, X+3 glucose units in the chloroplast. NDP-glucose:1,4-alpha-D-glucan 4-alpha-D-glucosyltransferase (EC 2.4.1.242), encoded by ATBay_0_1G39540.
- H2O, water + Starch, X+3 glucose units => Maltose + Starch, X+1 glucose units in the chloroplast. amylase (EC 3.2.1.1, 3.2.1.2), encoded by ATBay_0_1G62710 and ATBay_0_3G33190.
- ADP-Glucose + Starch, X+1 glucose units => Adenosine 5-diphosphate + H+, proton + Starch, X+2 glucose units in the chloroplast. starch synthase (EC 2.4.1.21), encoded by ATBay_0_4G25440.
- Orthophosphate + Starch, X+2 glucose units => Glucose 1-phosphate + Starch, X+1 glucose units in the chloroplast. (starch) phosphorylase (EC 3.2.1.1, 2.4.1.1), encoded by ATBay_0_1G62710 and At3g46970.
- ADP-Glucose + Starch, X+1 glucose units => Adenosine 5-diphosphate + H+, proton + Starch, X+2 glucose units in the chloroplast. starch synthase (EC 2.4.1.21), encoded by ATBay_0_5G30990.
- ADP-Glucose + Starch, X+2 glucose units => Adenosine 5-diphosphate + H+, proton + Starch, X+3 glucose units in the chloroplast. starch synthase (EC 2.4.1.21), encoded by ATBay_0_3G10200.
- H2O, water + Starch, X+3 glucose units => Maltose + Starch, X+1 glucose units in the chloroplast. amylase (EC 3.2.1.1, 3.2.1.2), encoded by ATBay_0_1G62710 and ATBay_0_4G10590.
- H2O, water + Starch, X+3 glucose units => Maltose + Starch, X+1 glucose units in the chloroplast. amylase (EC 3.2.1.1, 3.2.1.2), encoded by ATBay_0_1G62710 and At2g32290.
- H2O, water + Starch, X+3 glucose units => Maltose + Starch, X+1 glucose units in the chloroplast. amylase (EC 3.2.1.1, 3.2.1.2), encoded by ATBay_0_1G62710 and At4g15210.
- H2O, water + Starch, X+3 glucose units => Maltose + Starch, X+1 glucose units in the chloroplast. amylase (EC 3.2.1.1, 3.2.1.2), encoded by ATBay_0_1G62710 and At4g17090.
- H2O, water + Starch, X+3 glucose units => Maltose + Starch, X+1 glucose units in the chloroplast. amylase (EC 3.2.1.1, 3.2.1.2), encoded by ATBay_0_1G62710 and At5g18670.
- ADP-Glucose + Starch, X+2 glucose units => Adenosine 5-diphosphate + H+, proton + Starch, X+3 glucose units in the chloroplast. starch synthase (EC 2.4.1.21), encoded by ATBay_0_4G25440.
- ADP-Glucose + Starch, X+2 glucose units => Adenosine 5-diphosphate + H+, proton + Starch, X+3 glucose units in the chloroplast. starch synthase (EC 2.4.1.21), encoded by ATBay_0_5G30990.
- H2O, water + Starch, X+5 glucose units => Maltose + Starch, X+3 glucose units in the chloroplast. amylase (EC 3.2.1.1, 3.2.1.2), encoded by ATBay_0_1G62710 and ATBay_0_4G10590.
- H2O, water + Starch, X+5 glucose units => Maltose + Starch, X+3 glucose units in the chloroplast. amylase (EC 3.2.1.1, 3.2.1.2), encoded by ATBay_0_1G62710 and At2g32290.
- H2O, water + Starch, X+5 glucose units => Maltose + Starch, X+3 glucose units in the chloroplast. amylase (EC 3.2.1.1, 3.2.1.2), encoded by ATBay_0_1G62710 and At4g15210.
- H2O, water + Starch, X+5 glucose units => Maltose + Starch, X+3 glucose units in the chloroplast. amylase (EC 3.2.1.1, 3.2.1.2), encoded by ATBay_0_1G62710 and At4g17090.
- H2O, water + Starch, X+5 glucose units => Maltose + Starch, X+3 glucose units in the chloroplast. amylase (EC 3.2.1.1, 3.2.1.2), encoded by ATBay_0_1G62710 and At5g18670.
- H2O, water + Sucrose 6'-phosphate => Orthophosphate + 2 H+, proton + Sucrose in the chloroplast. sucrose-6F-phosphate phosphohydrolase, no gene assigned. Evidence and GPR from Uniprot or BRENDA